Glycolysis / Gluconeogenesis in an organism or community that the file does not name
Subsystem of SRR9221950.asm1 (Gibbons-Lab/2021_microbiome_course_data), a genome-scale metabolic model of an organism or community that the file does not name. It holds 30 reactions and 43 genes.
The model file names no subsystems; reactions are grouped by the subsystem or pathway that their identifiers have in BiGG, VMH, KEGG or MetaCyc, so a group may be only a fragment of its pathway.

- H2O + Salicin 6-phosphate <=> 2-(Hydroxymethyl)phenol + D-Glucose 6-phosphate in the cytosol. 6-phospho-beta-glucosidase (EC 3.2.1.86), encoded by k79_101_7.
- D-Glucose 6-phosphate + H2O => D-Glucose + Phosphate in the cytosol. Glucose-6-phosphate phosphatase (EC 3.1.3.58, 3.1.3.9), encoded by k79_16_22 or k79_88_40 or k79_9_1.
- D-Glucose (glc__bD_c) <=> D-Glucose (glc__D_c) in the cytosol. Aldose 1-epimerase (glucose), encoded by k79_7_49.
- Alpha D-glucose <=> D-Glucose in the cytosol. GalMr_2, encoded by k79_33_7.
- ATP + D-Glucose => ADP + D-Glucose 6-phosphate + H+ in the cytosol. Hexokinase (D-glucose:ATP) (EC 2.7.1.1, 2.7.1.2), encoded by k79_128_73 or k79_144_162 or k79_83_13 or k79_9_1.
- D-Glucose 6-phosphate <=> D-Fructose 6-phosphate in the cytosol. Glucose-6-phosphate isomerase (EC 5.3.1.9), encoded by k79_14_21.
- Beta D glucose 6 phosphate <=> D-Fructose 6-phosphate in the cytosol. Glucose 6 phosphate isomerase (EC 5.3.1.9), encoded by k79_14_21.
- ATP + D-Fructose 6-phosphate => ADP + D-Fructose 1,6-bisphosphate + H+ in the cytosol. Phosphofructokinase (EC 2.7.1.11), encoded by k79_103_47 or k79_128_11.
- D-Fructose 1,6-bisphosphate <=> Dihydroxyacetone phosphate + Glyceraldehyde 3-phosphate in the cytosol. Fructose-bisphosphate aldolase (EC 4.1.2.13), encoded by k79_116_111 or k79_56_13.
- Dihydroxyacetone phosphate <=> Glyceraldehyde 3-phosphate in the cytosol. Triose-phosphate isomerase (EC 5.3.1.1), encoded by k79_44_21 or k79_44_22 or k79_52_77.
- Glyceraldehyde 3-phosphate + NAD+ + Phosphate <=> 3-Phospho-D-glyceroyl phosphate + H+ + NADH in the cytosol. Glyceraldehyde-3-phosphate dehydrogenase (EC 1.2.1.12, 1.2.1.59), encoded by k79_44_24.
- 3-Phospho-D-glyceroyl phosphate + H+ + NADPH => Glyceraldehyde 3-phosphate + NADP+ + Phosphate in the cytosol. Glyceraldehyde-3-phosphate dehydrogenase (NAD(P)+) (phosphorylating) (EC 1.2.1.13, 1.2.1.59), encoded by k79_44_24.
- 3-Phospho-D-glycerate + ATP <=> 3-Phospho-D-glyceroyl phosphate + ADP in the cytosol. Phosphoglycerate kinase (EC 2.7.2.3), encoded by k79_44_22.
- D-Fructose 1,6-bisphosphate + H2O => D-Fructose 6-phosphate + Phosphate in the cytosol. Fructose-bisphosphatase (EC 3.1.3.11), encoded by k79_44_107 or k79_46_50 or k79_54_112.
- Alpha-D-glucose 6 phosphate <=> D-Fructose 6-phosphate in the cytosol. Glucose-6-phosphateisomerase,glycosome, encoded by k79_14_21.
- Ethanol + NADP+ <=> Acetaldehyde + H+ + NADPH in the cytosol. Alcohol dehydrogenase (ethanol, NADP) (EC 1.1.1.1, 1.1.1.184, 1.1.1.2, 1.1.1.21, 1.1.1.71), encoded by k79_101_10.
- D-Glycerate 2-phosphate <=> H2O + Phosphoenolpyruvate in the cytosol. Enolase (EC 4.2.1.11), encoded by k79_116_148.
- ADP + H+ + Phosphoenolpyruvate => ATP + Pyruvate in the cytosol. Pyruvate kinase (EC 2.7.1.40), encoded by k79_128_12 or k79_143_124.
- L-Lactate + NAD+ <=> H+ + NADH + Pyruvate in the cytosol. L-lactate dehydrogenase (EC 1.1.1.27), encoded by k79_116_3 or k79_116_42 or k79_144_163.
- CoA + NAD+ + Pyruvate => Acetyl-CoA + CO2 + NADH in the cytosol. Pyruvate dehydrogenase (EC 1.2.1.51, 1.2.4.1, 1.8.1.4, 2.3.1.12), encoded by k79_143_69 or k79_7_40.
- CoA + 2 Oxidized ferredoxin + Pyruvate => Acetyl-CoA + CO2 + 2 Reduced ferredoxin + H+ in the cytosol. Pyruvate-ferredoxin oxidoreductase (EC 1.2.7.1, 1.2.7.11), encoded by k79_12_12.
- ATP + H2O + Pyruvate => AMP + 2 H+ + Phosphoenolpyruvate + Phosphate in the cytosol. Phosphoenolpyruvate synthase (EC 2.7.9.2), encoded by k79_128_22.
- D-Glucose 1-phosphate + H2O => D-Glucose + Phosphate in the cytosol. Glucose-1-phosphatase (EC 3.1.3.10), encoded by k79_46_50.
- D-Glucose 1-phosphate + H2O => D-Glucose + Phosphate in the periplasm. Glucose-1-phosphatase (EC 3.1.3.10), encoded by k79_108_55.
- ATP + D-Glucose 1-phosphate + H+ => ADPglucose + Diphosphate in the cytosol. Glucose-1-phosphate adenylyltransferase (EC 2.7.7.27), encoded by k79_12_13 or k79_52_13 or k79_7_15 or k79_7_16.
- ATP + Alpha D-glucose => ADP + Alpha-D-glucose 6 phosphate + H+ in the cytosol. Glucokinase/hexokinase (glc-A), encoded by k79_128_73 or k79_9_1.
- D-Glucose 1-phosphate <=> Alpha-D-glucose 6 phosphate in the cytosol. Phosphoglucomutase (EC 5.4.2.2, 5.4.2.5), encoded by k79_33_8.
- D-Glycerate 2-phosphate <=> 3-Phospho-D-glycerate in the cytosol. Phosphoglycerate mutase (EC 5.4.2.1, 5.4.2.11, 5.4.2.12), encoded by k79_116_149 or k79_9_35.
- Glycogen C6H10O5 => Branching glycogen in the cytosol. 1,4-alpha-glucan branching enzyme (glycogen -> bglycogen) (EC 2.4.1.18), encoded by k79_103_55 or k79_7_17.
- Branching glycogen => Glycogen C6H10O5 in the cytosol. Glycogen debranching enzyme (bglycogen -> glycogen) (EC 2.4.1.18), encoded by k79_103_55 or k79_9_98.